Nucleotide interconversion in Escherichia coli O157 H7 str 1125
Subsystem of AGORA2 Escherichia coli O157 H7 str 1125, a genome-scale metabolic model of Escherichia coli O157 H7 str 1125, version 2.01. It holds 76 reactions and 46 genes.

1. 2,3-Cyclic UMP 3-nucleotidohydrolase (23PDE2), EC 3.1.4.16
   2,3-cyclic UMP(1-) + H2O => 3-UMP(2-) + H+  (cytosol)
   Genes: ECF_RS19010

2. 2,3-Cyclic CMP 3-nucleotidohydrolase (23PDE4), EC 3.1.4.16
   2,3-Cyclic CMP + H2O => 3-cmp + H+  (cytosol)
   Genes: ECF_RS19010

3. 2,3-Cyclic AMP 3-nucleotidohydrolase (23PDE7), EC 3.1.4.16
   2,3-Cyclic AMP + H2O => 3-AMP(2-) + H+  (cytosol)
   Genes: ECF_RS19010

4. 2,3-Cyclic GMP 3-nucleotidohydrolase (23PDE9), EC 3.1.4.16
   2,3-Cyclic GMP + H2O => 3-GMP + H+  (cytosol)
   Genes: ECF_RS19010

5. Adenylate Kinase (ADK1), EC 2.7.4.3
   AMP + ATP <=> 2 ADP  (cytosol)
   Genes: 997825.3.809_17.peg

6. adenylate kinase (Inorganic triphosphate) (ADK2), EC 2.7.4.3
   AMP + triphosphate(5-) <=> ADP + Diphosphate  (cytosol)
   Genes: ECF_RS21390

7. Adentylate Kinase (GTP) (ADK3), EC 2.7.4.10, 2.7.4.4
   AMP + GTP <=> ADP + GDP  (cytosol)
   Genes: 997825.3.809_17.peg

8. Adenylate Cyclase (ADNCYC), EC 4.6.1.1
   ATP => 3,5-cyclic AMP(1-) + Diphosphate  (cytosol)
   Genes: (ECF_RS16785 or ECF_RS01340) or (ECF_RS16785 or ECF_RS01340)

9. ADPribose Diphosphatase (ADPRDP), EC 3.6.1.13
   ADPribose + H2O => AMP + 2 H+ + alpha-D-Ribose 5-phosphate  (cytosol)
   Genes: ECF_RS01410

10. AMP nucleosidase (AMPN), EC 3.2.2.4
   AMP + H2O => Adenine + alpha-D-Ribose 5-phosphate  (cytosol)
   Genes: ECF_RS23600

11. adenine deaminase (ADD), EC 3.5.4.2
   Adenine + H2O + H+ => Hypoxanthine + Ammonium  (cytosol)
   Genes: ECF_RS10690

12. hypoxanthine dehydrogenase (HXAND), EC 1.17.1.4
   H2O + Hypoxanthine + NAD+ => H+ + NADH + Xanthine  (cytosol)
   Genes: ECF_RS03515 or ECF_RS13600 or ECF_RS13595 or ECF_RS13590

13. Purine-Nucleoside Phosphorylase (Xanthosine) (PUNP7), EC 2.4.2.-, 2.4.2.1
   phosphate + xanthosine <=> alpha-D-Ribose 1-phosphate + Xanthine  (cytosol)
   Genes: ECF_RS19715

14. Purine-Nucleoside Phosphorylase (Adenosine) (PUNP1), EC 2.4.2.1
   Adenosine + phosphate <=> Adenine + alpha-D-Ribose 1-phosphate  (cytosol)
   Genes: ECF_RS19715

15. Ap4A hydrolase (AP4AH), EC 3.6.1.41
   P(1),P(4)-bis(5-adenosyl) tetraphosphate(4-) + H2O => 2 ADP + 2 H+  (cytosol)
   Genes: ECF_RS20045

16. 3, 5-Bisphosphate Nucleotidase (BPNT), EC 3.1.3.7, 3.1.3.97
   H2O + adenosine 3,5-bismonophosphate(4-) => AMP + phosphate  (cytosol)
   Genes: ECF_RS19015

17. ATPcytidine 5-Phosphotransferase (CYTDK1), EC 2.7.1.213, 2.7.1.48
   ATP + Cytidine => ADP + CMP + H+  (cytosol)
   Genes: ECF_RS24010

18. cytidine kinase (GTP) (CYTDK2), EC 2.7.1.213, 2.7.1.48
   Cytidine + GTP => CMP + GDP + H+  (cytosol)
   Genes: ECF_RS24010

19. Cytidylate Kinase (CMP) (CYTK1), EC 2.7.4.14, 2.7.4.25
   ATP + CMP <=> ADP + CDP  (cytosol)
   Genes: ECF_RS02430

20. adenylate kinase (CTP) (ADK5)
   AMP + CTP <=> ADP + CDP  (cytosol)
   Genes: 997825.3.809_17.peg

21. Nucleoside-Diphosphate Kinase (ATP:CDP) (NDPK3), EC 2.7.4.6
   ATP + CDP <=> ADP + CTP  (cytosol)
   Genes: ECF_RS07260

22. dCTP deaminase (DCTPD2), EC 3.5.4.13
   CTP + H2O + H+ => Ammonium + UTP  (cytosol)
   Genes: ECF_RS24005

23. CTP Synthase (NH3) (CTPS1), EC 6.3.4.2
   ATP + Ammonium + UTP => ADP + CTP + 2 H+ + phosphate  (cytosol)
   Genes: ECF_RS14040

24. ribonucleoside-triphosphate reductase (CTP) (RNTR3), EC 1.17.4.2
   CTP + Reduced thioredoxin => dCTP + H2O + Oxidized thioredoxin  (cytosol)
   Genes: ECF_RS19125

25. adenylate kinase (dCTP) (ADK8)
   AMP + dCTP <=> ADP + dCDP  (cytosol)
   Genes: 997825.3.809_17.peg

26. Cytidylate Kinase (dCMP) (CYTK2), EC 2.7.4.13, 2.7.4.14, 2.7.4.25
   ATP + dCMP <=> ADP + dCDP  (cytosol)
   Genes: ECF_RS02430

27. Nucleoside-Diphosphate Kinase (ATP:dCDP) (NDPK7), EC 2.7.4.6
   ATP + dCDP <=> ADP + dCTP  (cytosol)
   Genes: ECF_RS07260

28. dCTP deaminase (DCTPD), EC 3.5.4.13
   dCTP + H2O + H+ => dUTP + Ammonium  (cytosol)
   Genes: ECF_RS24005

29. adenylate kinase (dUTP) (ADK11)
   AMP + dUTP <=> ADP + dUDP  (cytosol)
   Genes: 997825.3.809_17.peg

30. Nucleoside-Diphosphate Kinase (ATP:dUDP) (NDPK6), EC 2.7.4.6
   ATP + dUDP <=> ADP + dUTP  (cytosol)
   Genes: ECF_RS07260

31. UTPcytidine 5-phosphotransferase (CYTDK4), EC 2.7.1.48
   Cytidine + UTP => CMP + H+ + UDP  (cytosol)
   Genes: ECF_RS24010

32. Nucleoside-Diphosphate Kinase (ATP:UDP) (NDPK2), EC 2.7.4.6
   ATP + UDP <=> ADP + UTP  (cytosol)
   Genes: 997825.3.4037_16.peg

33. ribonucleoside-triphosphate reductase (UTP) (RNTR4), EC 1.17.4.2
   Reduced thioredoxin + UTP => dUTP + H2O + Oxidized thioredoxin  (cytosol)
   Genes: ECF_RS19125

34. Uridine triphosphate:AMP phosphotransferase (UTPATPT), EC 2.7.4.10
   AMP + UTP <=> ADP + UDP  (cytosol)
   Genes: 997825.3.809_17.peg

35. Ribonucleoside-Diphosphate Reductase (CDP) (RNDR3), EC 1.17.4.1
   CDP + Reduced thioredoxin => dCDP + H2O + Oxidized thioredoxin  (cytosol)
   Genes: ECF_RS05215 or (ECF_RS14510 and ECF_RS14515 and ECF_RS14520) or ECF_RS05220

36. Deoxyguanylate Kinase (dGMP:ATP) (DGK1), EC 2.7.4.12, 2.7.4.13, 2.7.4.8
   ATP + dGMP <=> ADP + dGDP  (cytosol)
   Genes: ECF_RS11485 or ECF_RS06800

37. adenylate kinase (dGTP) (ADK9)
   AMP + dGTP <=> ADP + dGDP  (cytosol)
   Genes: 997825.3.809_17.peg

38. Nucleoside-Diphosphate Kinase (ATP:dGDP) (NDPK5), EC 2.7.4.6
   ATP + dGDP <=> ADP + dGTP  (cytosol)
   Genes: ECF_RS07260

39. Deoxyuridine Kinase (ATP:Deoxyuridine) (DURIK1), EC 2.7.1.145, 2.7.1.21
   ATP + Deoxyuridine => ADP + dUMP + H+  (cytosol)
   Genes: ECF_RS23310

40. Thymidylate Synthase (TMDS), EC 2.1.1.45
   dUMP + 5,10-Methylenetetrahydrofolate => 7,8-Dihydrofolate + dTMP  (cytosol)
   Genes: 997825.3.2527_20.peg

41. DTMP Kinase (DTMPK), EC 2.7.4.12, 2.7.4.13, 2.7.4.9
   ATP + dTMP => ADP + dTDP  (cytosol)
   Genes: ECF_RS04120

42. adenylate kinase (dTTP) (ADK10)
   AMP + dTTP <=> ADP + dTDP  (cytosol)
   Genes: 997825.3.809_17.peg

43. Nucleoside-Diphosphate Kinase (ATP:dTDP) (NDPK4), EC 2.7.4.6
   ATP + dTDP <=> ADP + dTTP  (cytosol)
   Genes: ECF_RS07260

44. Deoxyuridine Phosphorylase (DURIPP), EC 2.4.2.1, 2.4.2.2, 2.4.2.3, 2.4.2.4
   Deoxyuridine + phosphate <=> 2-Deoxy-D-ribose 1-phosphate + uracil  (cytosol)
   Genes: ECF_RS19715

45. guanosine-5-triphosphate,3-diphosphate diphosphatase (GTPDPDP), EC 3.6.1.40
   Guanosine 3-diphosphate 5-triphosphate + H2O => H+ + phosphate + Guanosine 3,5-bis(diphosphate)  (cytosol)
   Genes: ECF_RS16930

46. guanosine-3,5-bis(diphosphate) 3-diphosphatase (PPGPPDP), EC 3.1.7.2
   H2O + Guanosine 3,5-bis(diphosphate) => GDP + Diphosphate  (cytosol)
   Genes: ECF_RS06810 or ECF_RS14020

47. Inosine hydrolase (INSH), EC 3.2.2.8
   H2O + Inosine => Hypoxanthine + D-ribose  (cytosol)
   Genes: ECF_RS19935 or ECF_RS05520

48. Nucleoside-Diphosphate Kinase (ATP:GDP) (NDPK1), EC 2.7.4.6
   ATP + GDP <=> ADP + GTP  (cytosol)
   Genes: ECF_RS07260

49. 5-Nucleotidase (dAMP) (NTD6), EC 3.1.3.5, 3.1.3.89
   dAMP(2-) + H2O => 2-deoxyadenosine + phosphate  (cytosol)
   Genes: ECF_RS21415

50. Deoxyadenosine Deaminase (DADA), EC 3.5.4.4
   2-deoxyadenosine + H2O + H+ => Deoxyinosine + Ammonium  (cytosol)
   Genes: ECF_RS16295

51. 5-Nucleotidase (AMP) (NTD7), EC 3.1.3.5
   AMP + H2O => Adenosine + phosphate  (cytosol)
   Genes: ECF_RS21415

52. 5-Nucleotidase (dGMP) (NTD8), EC 3.1.3.5, 3.1.3.89
   dGMP + H2O => Deoxyguanosine + phosphate  (cytosol)
   Genes: ECF_RS21415

53. Ribonucleoside-Diphosphate Reductase (ADP) (RNDR1), EC 1.17.4.1
   ADP + Reduced thioredoxin => dADP + H2O + Oxidized thioredoxin  (cytosol)
   Genes: ECF_RS05215 or (ECF_RS14510 and ECF_RS14520 and ECF_RS14515) or ECF_RS05220

54. adenylate kinase (dATP) (ADK7)
   AMP + dATP <=> ADP + dADP  (cytosol)
   Genes: 997825.3.809_17.peg

55. guanylate kinase (GMPdATP) (GK2), EC 2.7.4.8
   dATP + GMP <=> dADP + GDP  (cytosol)
   Genes: ECF_RS11485 or ECF_RS06800

56. Nucleoside-Diphosphate Kinase (ATP:dADP) (NDPK8), EC 2.7.4.6
   ATP + dADP <=> ADP + dATP  (cytosol)
   Genes: ECF_RS07260

57. ATP:AMP Phosphotransferase Ec:2.7.4.11 (r0345)
   ATP + dAMP(2-) <=> ADP + dADP  (cytosol)
   Genes: ECF_RS21390

58. Ribonucleoside-Diphosphate Reductase (GDP) (RNDR2), EC 1.17.4.1
   GDP + Reduced thioredoxin => dGDP + H2O + Oxidized thioredoxin  (cytosol)
   Genes: ECF_RS05215 or (ECF_RS14510 and ECF_RS14515 and ECF_RS14520) or ECF_RS05220

59. Ribonucleoside-Diphosphate Reductase (UDP) (RNDR4), EC 1.17.4.1
   Reduced thioredoxin + UDP => dUDP + H2O + Oxidized thioredoxin  (cytosol)
   Genes: ECF_RS05215 or (ECF_RS14515 and ECF_RS14520 and ECF_RS14510) or ECF_RS05220

60. ribonucleoside-triphosphate reductase (ATP) (RNTR1), EC 1.17.4.2
   ATP + Reduced thioredoxin => dATP + H2O + Oxidized thioredoxin  (cytosol)
   Genes: ECF_RS19125

61. ribonucleoside-triphosphate reductase (GTP) (RNTR2), EC 1.17.4.2
   GTP + Reduced thioredoxin => dGTP + H2O + Oxidized thioredoxin  (cytosol)
   Genes: ECF_RS19125

62. Sulfate Adenylyltransferase (SADT), EC 2.7.7.4
   ATP + H+ + sulfate => 5-adenylyl sulfate(2-) + Diphosphate  (cytosol)
   Genes: 997825.3.2441_9.peg or 997825.3.2442_10.peg

63. Adenylyl-Sulfate Kinase (ADSK), EC 2.7.1.25
   5-adenylyl sulfate(2-) + ATP => ADP + H+ + Phosphoadenosine phosphosulfate  (cytosol)
   Genes: 997825.3.2440.peg

64. Thymidine Kinase (ATP:Thymidine) (TMDK1), EC 2.7.1.145, 2.7.1.21
   ATP + Thymidine => ADP + dTMP + H+  (cytosol)
   Genes: ECF_RS23310

65. UMP Kinase (UMPK), EC 2.7.4.14, 2.7.4.22, 2.7.4.4
   ATP + UMP <=> ADP + UDP  (cytosol)

66. Adenylosuccinate Synthase (ADSS), EC 6.3.4.4
   L-aspartate + GTP + IMP => N6-(1,2-Dicarboxyethyl)-AMP + GDP + 2 H+ + phosphate  (cytosol)
   Genes: 997825.3.1375.peg

67. ITPcytidine 5-phosphotransferase (CYTDK3), EC 2.7.4.14
   Cytidine + ITP(3-) => CMP + H+ + IDP(3-)  (cytosol)
   Genes: ECF_RS02430

68. Nucleoside-Diphosphate Kinase (ATP:IDP) (NDPK9), EC 2.7.4.6
   ATP + IDP(3-) <=> ADP + ITP(3-)  (cytosol)
   Genes: ECF_RS07260

69. Guanylate Kinase (GMP:ATP) (GK1), EC 2.7.4.8
   ATP + GMP <=> ADP + GDP  (cytosol)
   Genes: ECF_RS06800 or ECF_RS11485

70. GMP Reductase (GMPR), EC 1.7.1.7
   GMP + 2 H+ + NADPH => IMP + NADP+ + Ammonium  (cytosol)
   Genes: 997825.3.1049.peg

71. IMP Dehydrogenase (IMPD), EC 1.1.1.205
   H2O + IMP + NAD+ => H+ + NADH + Xanthosine 5-phosphate  (cytosol)
   Genes: 997825.3.4026_19.peg

72. GMP Synthase (GMPS2), EC 6.3.5.2
   ATP + L-glutamine + H2O + Xanthosine 5-phosphate => AMP + L-glutamate + GMP + 2 H+ + Diphosphate  (cytosol)
   Genes: 997825.3.4027_17.peg

73. 5-Nucleotidase (GMP) (NTD9), EC 3.1.3.5
   GMP + H2O => Guanosine + phosphate  (cytosol)
   Genes: ECF_RS21415

74. Guanosine ribohydrolase (GNNUC), EC 3.2.2.1
   Guanosine + H2O => Guanine + D-ribose  (cytosol)
   Genes: ECF_RS05520 or ECF_RS19935

75. 5-Nucleotidase (XMP) (NTD10), EC 3.1.3.5
   H2O + Xanthosine 5-phosphate => phosphate + xanthosine  (cytosol)
   Genes: ECF_RS21415

76. Xanthosine hydrolase (XTSNH), EC 3.2.2.8
   H2O + xanthosine => D-ribose + Xanthine  (cytosol)
   Genes: ECF_RS05520 or ECF_RS19935

Genes: ECF_RS19010, ECF_RS10690, 997825.3.809_17.peg, ECF_RS21390, ECF_RS16785, ECF_RS01340, ECF_RS01410, 997825.3.2440.peg, 997825.3.1375.peg, ECF_RS23600, ECF_RS20045, ECF_RS19015, ECF_RS14040, ECF_RS24010, ECF_RS02430, ECF_RS16295, ECF_RS24005, ECF_RS11485, ECF_RS06800, ECF_RS04120, ECF_RS23310, ECF_RS19715, 997825.3.1049.peg, 997825.3.4027_17.peg, ECF_RS05520, ECF_RS19935, ECF_RS16930, ECF_RS03515, ECF_RS13600, ECF_RS13595, ECF_RS13590, 997825.3.4026_19.peg, ECF_RS07260, 997825.3.4037_16.peg, ECF_RS21415, ECF_RS06810, ECF_RS14020, ECF_RS05215, ECF_RS14510, ECF_RS14520, ECF_RS14515, ECF_RS05220, ECF_RS19125, 997825.3.2441_9.peg, 997825.3.2442_10.peg, 997825.3.2527_20.peg